699246.3 (emmamglass/ProbioticsAndWomensHealth): Fatty Acid Degradation
Organism: Mageeibacillus indolicus UPII9-5
4 reactions and 6 genes.
The model file names no subsystems; reactions are grouped by the subsystem or pathway that their identifiers have in BiGG, VMH, KEGG or MetaCyc, so a group may be only a fragment of its pathway.
Identifiers like clo:HMPREF0868_0538 are KEGG genes, often of other species, which seem to stand in for this genome's matching genes.

1. primary_alcohol:NAD+ oxidoreductase (rxn05871_c), EC 1.1.1.1, 1.1.1.71
   1-Alcohol + NAD <=> RCHO + NADH + H+  (cytosol)
   Genes: clo:HMPREF0868_0538 or ock:EXM22_12425 or lli:uc509_1501

2. Butanoyl-CoA:oxygen 2-oxidoreductase (rxn31412_c), EC 1.3.3.6, 1.3.8.1, 1.3.99.-
   FAD + Butyryl-CoA <=> Crotonyl-CoA + FADH2  (cytosol)
   Genes: cazo:G3A45_00360 or fnu:FN1424

3. Probable Enoyl-Coa Hydratase/Isomerase (rxn34630_c), EC 4.2.1.-, 4.2.1.17, 4.2.1.55
   H2O + Crotonyl-CoA <=> (S)-3-Hydroxybutyryl-CoA  (cytosol)
   Genes: dex:HWD60_13890

4. Glutaryl-CoA:(acceptor) 2,3-oxidoreductase (decarboxylating) (rxn01802_c), EC 1.3.99.7
   Glutaryl-CoA + FAD + H+ <=> CO2 + Crotonyl-CoA + FADH2  (cytosol)

Genes: clo:HMPREF0868_0538, ock:EXM22_12425, lli:uc509_1501, cazo:G3A45_00360, fnu:FN1424, dex:HWD60_13890